29361.42 (emmamglass/ProbioticsAndWomensHealth): Glycolysis / Gluconeogenesis
Organism: Faecalimonas nexilis
26 reactions and 39 genes.
The model file names no subsystems; reactions are grouped by the subsystem or pathway that their identifiers have in BiGG, VMH, KEGG or MetaCyc, so a group may be only a fragment of its pathway.
Gene identifiers with a prefix, such as rgn:RGna_05755, appear to be sequence matches in KEGG and can belong to other species.

reaction | equation | compartment | EC | gene rule | PMID
rxn38359_c: ATP:alpha-D-glucose 6-phosphotransferase | ATP + ALPHA-D-GLUCOSE <=> 6-O-phosphonato-alpha-D-glucopyranose + ADP + H+ | cytosol | 2.7.1.1, 2.7.1.2 | rgn:RGna_05755 or myl:C3E77_01360 or pbh:AAW51_3022 | -
rxn15363_c: Protein-N(pai)-phosphohistidine:sugar N(pai)-phosphotransferase | Protein N-pros-phosphohistidine + ALPHA-D-GLUCOSE <=> Protein histidine + 6-O-phosphonato-alpha-D-glucopyranose | cytosol | 2.7.1.69 | phx:KGNDJEFE_00644 or rgn:RGna_04445 | -
rxn06860_c: Protein-N(pai)-phosphohistidine:sugar N(pai)-phosphotransferase | Ursin + Protein N-pros-phosphohistidine <=> Arbutin-6P + Protein histidine | cytosol | 2.7.1.69 | cbei:LF65_00757 or phx:KGNDJEFE_00644 or cbe:Cbei_0699 | -
rxn03481_c: Arbutin 6-phosphate glucohydrolase | Arbutin-6P + H2O <=> Quinol + beta-D-Glucose 6-phosphate | cytosol | 3.2.1.86 | tur:AT726_08390 or bprl:CL2_08980 or llk:LLKF_0676 or llj:LG36_0659 | -
rxn03482_c: Salicin 6-phosphate glucohydrolase | Salicin-6P + H2O <=> Saligenin + beta-D-Glucose 6-phosphate | cytosol | 3.2.1.86 | tur:AT726_08390 or bprl:CL2_08980 or llk:LLKF_0676 or llj:LG36_0659 | -
rxn33404_c: Glucokinase | ATP + beta-D-Glucose <=> ADP + H+ + beta-D-Glucose 6-phosphate | cytosol | 2.7.1.1, 2.7.1.2 | rgn:RGna_05755 or myl:C3E77_01360 or pbh:AAW51_3022 | -
rxn34220_c: Glucose-6-Phosphate Isomerase | D-glucose-6-phosphate <=> beta-D-Glucose 6-phosphate | cytosol | 5.1.3.15, 5.3.1.9 | rgn:RGna_11075 | -
rxn33486_c: Glucose-6-Phosphate Isomerase | beta-D-Glucose 6-phosphate <=> D-fructose-6-phosphate | cytosol | 5.3.1.9 | rgn:RGna_11075 | -
rxn06678_c: Protein-N(pai)-phosphohistidine:sugar N(pai)-phosphotransferase | Salicin + Protein N-pros-phosphohistidine <=> Salicin-6P + Protein histidine | cytosol | 2.7.1.69 | cbei:LF65_00757 or phx:KGNDJEFE_00644 or cbe:Cbei_0699 | -
rxn38399_c: RXN-6182 | 6-O-phosphonato-alpha-D-glucopyranose <=> 6-O-phosphonato-beta-D-fructofuranose | cytosol | 5.3.1.9 | rgn:RGna_11075 | -
rxn38004_c: 6-phosphofructokinase | ATP + 6-O-phosphonato-beta-D-fructofuranose <=> ADP + H+ + 1,6-di-O-phosphonato-beta-D-fructofuranose | cytosol | 2.7.1.11 | rgn:RGna_13130 or csci:HDCHBGLK_00366 or csci:HDCHBGLK_01308 or csci:HDCHBGLK_01449 | -
rxn38097_c: 1,6-Diphosphofructose aldolase | 1,6-di-O-phosphonato-beta-D-fructofuranose <=> Glycerone-phosphate + Glyceraldehyde3-phosphate | cytosol | 4.1.2.13 | rgn:RGna_08710 | -
rxn33035_c: Triosephosphate Isomerase | Glyceraldehyde3-phosphate <=> Glycerone-phosphate | cytosol | 5.3.1.1 | cbol:CGC65_10415 | -
rxn00779_c: D-glyceraldehyde 3-phosphate:NADP+ oxidoreductase | H2O + NADP + Glyceraldehyde3-phosphate <=> NADPH + 2 H+ + 3-Phosphoglycerate | cytosol | 1.2.1.9 | bcr:BCAH187_A1032 | -
rxn35234_c: 2-Phospho-D-glycerate 2,3-phosphomutase | 3-Phosphoglycerate <=> 2-Phospho-D-glycerate | cytosol | 5.4.2.1, 5.4.2.11, 5.4.2.12 | rgn:RGna_04695 or csci:HDCHBGLK_00026 | -
rxn37953_c: 14-3-2-protein | 2-Phospho-D-glycerate <=> H2O + Phosphoenolpyruvate | cytosol | 4.2.1.11 | csci:HDCHBGLK_02163 | -
rxn35519_c: ATP:oxaloacetate carboxy-lyase (transphosphorylating) | ATP + Oxaloacetate <=> ADP + CO2 + Phosphoenolpyruvate | cytosol | 4.1.1.49 | rgn:RGna_08985 | -
rxn35242_c: ATP:pyruvate 2-O-phosphotransferase | ADP + Phosphoenolpyruvate + H+ <=> ATP + Pyruvate | cytosol | 2.7.1.40 | csci:HDCHBGLK_02898 | -
rxn35453_c: pyruvate synthase | 2 Oxidizedferredoxin + CoA + Pyruvate <=> 2 Reducedferredoxin + CO2 + Acetyl-CoA + H+ | cytosol | 1.2.7.-, 1.2.7.1 | bhan:CGC63_11480 or caqa:MICH65_0620 | -
rxn31361_c: pyruvate dehydrogenase E1 component alpha subunit | Pyruvate + TPP + H+ => CO2 + 2-Hydroxyethyl-ThPP | cytosol | 1.2.4.1, 2.2.1.6, 4.1.1.1 | csci:HDCHBGLK_03395 or rto:RTO_19390 or csci:HDCHBGLK_02849 or rto:RTO_24080 | -
rxn38257_c: 3-PGK | ATP + 3-Phosphoglycerate <=> 1,3-Bisphospho-D-glycerate + ADP | cytosol | 2.7.2.3 | dsd:GD606_04755 or csci:HDCHBGLK_03160 | -
rxn38113_c: 3-phosphoglyceraldehyde dehydrogenase | NAD + Phosphate + Glyceraldehyde3-phosphate <=> NADH + H+ + 1,3-Bisphospho-D-glycerate | cytosol | 1.2.1.12, 1.2.1.59 | csci:HDCHBGLK_03161 | -
rxn38034_c: ALCOHOL-DEHYDROG-RXN | Ethanol + NAD <=> NADH + H+ + Acetaldehyde | cytosol | 1.1.1.1, 1.1.1.71 | sbu:SpiBuddy_2716 or csci:HDCHBGLK_00499 | -
rxn31362_c: Aldehyde Dehydrogenase, Putative (Aldh) | H2O + NAD + Acetaldehyde <=> NADH + Acetate + 2 H+ | cytosol | 1.2.1.3, 1.2.1.5 | rum:CK1_37570 | -
rxn33867_c: Phosphoglucomutase | Glucose-1-phosphate <=> D-glucose-6-phosphate | cytosol | 5.4.2.2, 5.4.2.5 | salx:SALLE_v1c03860 or csci:HDCHBGLK_01294 | -
rxn34185_c: Aldose 1-epimerase | D-Glucose <=> beta-D-Glucose | cytosol | 5.1.3.3 | rto:RTO_26970 | -